Vitamin B6 metabolism in Pseudopedobacter saltans DSM 12145
Subsystem of KBase model GCF_000190735.1, a genome-scale metabolic model of Pseudopedobacter saltans DSM 12145. It holds 8 reactions and 8 genes.
The model file names no subsystems; reactions are grouped by the subsystem or pathway that their identifiers have in BiGG, VMH, KEGG or MetaCyc, so a group may be only a fragment of its pathway.

1. pyridoxine 5'-phosphate synthase (rxn04070_c0), EC 2.6.99.2
   1-deoxy-D-xylulose5-phosphate + 3-Amino-2-oxopropyl phosphate → 2 H2O + Phosphate + H+ + Pyridoxine phosphate  (cytosol)
   Genes: PEDSA_RS11930

2. Pyridoxine 5-phosphate:oxygen oxidoreductase (deaminating) (rxn00209_c0), EC 1.4.3.5
   O2 + Pyridoxine phosphate → Pyridoxal phosphate + H2O2  (cytosol)
   Genes: PEDSA_RS13345 and PEDSA_RS06730

3. D-erythrose 4-phosphate:NAD+ oxidoreductase (rxn01331_c0), EC 1.2.1.72
   H2O + NAD + D-Erythrose4-phosphate → NADH + 2 H+ + 4-Phosphoerythronate  (cytosol)
   Genes: PEDSA_RS00555 and PEDSA_RS09170

4. Pyridoxamine-5'-phosphate:oxygen oxidoreductase (deaminating) (rxn00208_c0), EC 1.4.3.5
   H2O + O2 + Pyridoxamine phosphate → NH3 + Pyridoxal phosphate + H2O2  (cytosol)
   Genes: PEDSA_RS13345 and PEDSA_RS06730

5. NAD-dependent threonine 4-phosphate dehydrogenase (rxn03951_c0), EC 1.1.1.262
   NAD + 4-(Phosphonooxy)-threonine ⇌ NADH + H+ + 2-Amino-3-oxo-4-phosphonooxybutyrate  (cytosol)
   Genes: PEDSA_RS16590

6. O-Phospho-4-hydroxy-L-threonine phospho-lyase (adding water) (rxn03446_c0), EC 4.2.3.1
   H2O + 4-(Phosphonooxy)-threonine → Phosphate + 4-Hydroxy-L-threonine  (cytosol)
   Genes: PEDSA_RS17095

7. O-Phospho-4-hydroxy-L-threonine:2-oxoglutarate aminotransferase (rxn03445_c0), EC 2.6.1.52
   2-Oxoglutarate + 4-(Phosphonooxy)-threonine ⇌ L-Glutamate + 2-Oxo-3-hydroxy-4-phosphobutanoate  (cytosol)
   Genes: PEDSA_RS05005

8. Pyridoxal 5-phosphate synthase (rxn05144_c0)
   L-Glutamine + Glyceraldehyde3-phosphate + D-Ribulose5-phosphate → 3 H2O + Phosphate + Pyridoxal phosphate + L-Glutamate + H+  (cytosol)

Genes: PEDSA_RS11930, PEDSA_RS00555, PEDSA_RS09170, PEDSA_RS13345, PEDSA_RS06730, PEDSA_RS16590, PEDSA_RS17095, PEDSA_RS05005